Folate biosynthesis in Streptomyces sp. PAMC26508
Subsystem of Path2Models BMID000000142637, a genome-scale metabolic model of Streptomyces sp. PAMC26508. It holds 17 reactions and 15 genes.
The model assigns no subsystems; reactions are grouped by the KEGG pathway of their KEGG reaction, so a group may be only a fragment of its pathway. Arrows are two-way because the pipeline did not curate directions.

1. chorismate:L-glutamine aminotransferase, EC 2.6.1.85
   chorismate(2-) + L-glutamine zwitterion <-> 4-amino-4-deoxychorismate(1-) + L-glutamate  (intracellular)
   Genes: F750_1334
   KEGG R01716

2. Tetrahydrofolyl-[Glu](n):L-glutamate gamma-ligase (ADP-forming), EC 6.3.2.17
   Tetrahydrofolyl-[Glu](n) + ATP + L-glutamate <-> Tetrahydrofolyl-[Glu](n) + ADP + phosphate  (intracellular)
   Genes: F750_2440
   KEGG R04241

3. Tetrahydrofolate:L-glutamate gamma-ligase (ADP-forming), EC 6.3.2.17
   ATP + (6S)-5,6,7,8-tetrahydrofolate + L-glutamate <-> a tetrahydrofolate-glutamate + ADP + phosphate  (intracellular)
   Genes: F750_2440
   KEGG R00942

4. 7,8-dihydropteroate:L-glutamate ligase (ADP-forming), EC 6.3.2.12, 6.3.2.17
   H(+) + dihydrofolate(2-) + ADP + phosphate <-> ATP + L-glutamate + 7,8-dihydropteroate  (intracellular)
   Genes: F750_2440
   KEGG R02237

5. 2-amino-4-hydroxy-6-hydroxymethyl-7,8-dihydropteridine-diphosphate:4-aminobenzoate 2-amino-4-hydroxydihydropteridine-6-methenyltransferase, EC 2.5.1.15
   2-Amino-4-hydroxy-6-hydroxymethyl-7,8-dihydropteridine diphosphate + 4-aminobenzoate <-> diphosphate(3-) + 7,8-dihydropteroate  (intracellular)
   Genes: F750_3260 or F750_4657
   KEGG R03067

6. 2-amino-4-hydroxy-6-hydroxymethyl-7,8-dihydropteridine:4-aminobenzoate 2-amino-4-hydroxydihydropteridine-6-methenyltransferase, EC 2.5.1.15
   H2O + 7,8-dihydropteroate <-> 4-aminobenzoate + 2-amino-6-(hydroxymethyl)-7,8-dihydropteridin-4-ol  (intracellular)
   Genes: F750_3260 or F750_4657
   KEGG R03066

7. ATP:2-amino-4-hydroxy-6-hydroxymethyl-7,8-dihydropteridine 6'-pyrophosphotransferase, EC 2.7.6.3
   H(+) + 2-Amino-4-hydroxy-6-hydroxymethyl-7,8-dihydropteridine diphosphate + AMP <-> ATP + 2-amino-6-(hydroxymethyl)-7,8-dihydropteridin-4-ol  (intracellular)
   Genes: F750_3263
   KEGG R03503

8. 2-amino-4-hydroxy-6-(D-erythro-1,2,3-trihydroxypropyl)-7,8-dihydropteridine glycolaldehyde-lyase, EC 4.1.2.25
   7,8-dihydroneopterin <-> glycolaldehyde + 2-amino-6-(hydroxymethyl)-7,8-dihydropteridin-4-ol  (intracellular)
   Genes: F750_3262
   KEGG R03504

9. GTP 8,9-lyase (cyclic pyranopterin monophosphate-forming), EC 4.1.99.18
   H2O + GTP <-> diphosphate(3-) + cyclic pyranopterin monophosphate hydrate  (intracellular)
   Genes: F750_1681 or F750_3031
   KEGG R09394

10. R09395
   cyclic pyranopterin monophosphate hydrate + 2 a sulfur acceptor <-> Molybdopterin  (intracellular)
   Genes: F750_4729
   KEGG R09395

11. GTP 8,9-hydrolase, EC 3.5.4.16
   H(+) + H2O + GTP <-> Formamidopyrimidine nucleoside triphosphate  (intracellular)
   Genes: F750_3266
   KEGG R00428

12. formamidopyrimidine nucleoside triphosphate amidohydrolase, EC 3.5.4.16
   H2O + Formamidopyrimidine nucleoside triphosphate <-> 2 H(+) + formate + triaminopyrimidine triphosphate  (intracellular)
   Genes: F750_3266
   KEGG R05046

13. 2,5-Diaminopyrimidine nucleoside triphosphate mutase, EC 3.5.4.16
   H(+) + triaminopyrimidine triphosphate <-> 2,5-Diamino-6-(5'-triphosphoryl-3',4'-trihydroxy-2'-oxopentyl)- amino-4-oxopyrimidine  (intracellular)
   Genes: F750_3266
   KEGG R05048

14. 2-Amino-4-hydroxy-6-(erythro-1,2,3-trihydroxypropyl) dihydropteridine triphosphate hydrolase, EC 3.5.4.16
   H(+) + H2O + 7,8-dihydroneopterin 3'-triphosphate(4-) <-> 2,5-Diamino-6-(5'-triphosphoryl-3',4'-trihydroxy-2'-oxopentyl)- amino-4-oxopyrimidine  (intracellular)
   Genes: F750_3266
   KEGG R04639

15. 2-Amino-4-hydroxy-6-(erythro-1,2,3-trihydroxypropyl) dihydropteridine triphosphate phosphohydrolase (alkaline optimum), EC 3.1.3.1
   3 H2O + 7,8-dihydroneopterin 3'-triphosphate(4-) <-> 2 H(+) + 3 phosphate + 7,8-dihydroneopterin  (intracellular)
   Genes: F750_1053 or F750_1540 or F750_1929 or F750_2143
   KEGG R04620

16. 2-amino-4-hydroxy-6-(erythro-1,2,3-trihydroxypropyl) dihydropteridine triphosphate lyase, EC 4.2.3.12
   H(+) + triphosphate(4-) + 6-pyruvoyl-5,6,7,8-tetrahydropterin <-> H(+) + 7,8-dihydroneopterin 3'-triphosphate(4-)  (intracellular)
   Genes: F750_6467
   KEGG R04286

17. 7,8-dihydroneopterin 3'-triphosphate acetaldehyde-lyase (6-carboxy-5,6,7,8-tetrahydropterin and triphosphate-forming), EC 4.1.2.50
   H(+) + H2O + 7,8-dihydroneopterin 3'-triphosphate(4-) <-> 2 H(+) + 6-carboxy-5,6,7,8-tetrahydropterin + triphosphate(4-) + acetaldehyde  (intracellular)
   Genes: F750_6467
   KEGG R09959